partial TCA cycle (obligate autotrophs) in an organism or community that the file does not name
Subsystem of GCA_036503815.1 (dienerlab/2026_strain_course), a genome-scale metabolic model of an organism or community that the file does not name. It holds 28 reactions and 20 genes.

1. phosphate:oxaloacetate carboxy-lyase (adding phosphate;phosphoenolpyruvate-forming) (rxn00251_c0), EC 4.1.1.31
   H2O + CO2 + Phosphoenolpyruvate → Phosphate + H+ + Oxaloacetate  (cytosol)
   Genes: AP027764_1_4299
   KEGG R00345; MetaNetX MNXR103096

2. acetyl-CoA:oxaloacetate C-acetyltransferase (thioester-hydrolysing) (rxn00256_c0), EC 2.3.3.3, 2.3.3.16, 2.3.3.1
   H2O + Acetyl-CoA + Oxaloacetate → H+ + CoA + Citrate  (cytosol)
   Genes: AP027764_1_3117 or AP027764_1_3481
   KEGG R00351; MetaNetX MNXR96920

3. citrate hydroxymutase (rxn00973_c0), EC 4.2.1.3
   Citrate ⇌ Isocitrate  (cytosol)
   Genes: AP027764_1_2567 or AP027764_1_3480 or AP027764_1_3704
   KEGG R01324; MetaNetX MNXR95384

4. Isocitrate:NADP+ oxidoreductase (decarboxylating) (rxn00198_c0), EC 1.1.1.42
   NADP + Isocitrate → CO2 + NADPH + 2-Oxoglutarate  (cytosol)
   Genes: AP027764_1_2693
   KEGG R00267; MetaNetX MNXR100781

5. Isocitrate:NADP+ oxidoreductase (decarboxylating) (rxn01387_c0), EC 1.1.1.42
   NADP + Isocitrate ⇌ H+ + NADPH + Oxalosuccinate  (cytosol)
   Genes: AP027764_1_2693
   KEGG R01899; MetaNetX MNXR105340

6. oxalosuccinate carboxy-lyase (2-oxoglutarate-forming) (rxn00199_c0), EC 1.1.1.42
   H+ + Oxalosuccinate → CO2 + 2-Oxoglutarate  (cytosol)
   Genes: AP027764_1_2693
   KEGG R00268; MetaNetX MNXR105305

7. Isocitrate:NADP+ oxidoreductase (rxn15278_c0), EC 1.1.1.42
   NADP + D-threo-Isocitric acid ⇌ H+ + NADPH + Oxalosuccinate  (cytosol)
   Genes: AP027764_1_2693

8. Isocitrate:NADP+ oxidoreductase (rxn15279_c0), EC 1.1.1.42
   NADP + D-erythro-Isocitric acid ⇌ H+ + NADPH + Oxalosuccinate  (cytosol)
   Genes: AP027764_1_2693

9. isocitrate hydro-lyase (cis-aconitate-forming) (rxn01388_c0), EC 4.2.1.3
   Isocitrate ⇌ H2O + cis-Aconitate  (cytosol)
   Genes: AP027764_1_2567 or AP027764_1_3480 or AP027764_1_3704
   KEGG R01900; MetaNetX MNXR95387

10. citrate hydro-lyase (cis-aconitate-forming) (rxn00974_c0), EC 4.2.1.3
   Citrate ⇌ H2O + cis-Aconitate  (cytosol)
   Genes: AP027764_1_2567 or AP027764_1_3480 or AP027764_1_3704
   KEGG R01325; MetaNetX MNXR95386

11. isocitrate hydro-lyase (cis-aconitate-forming) (rxn15280_c0), EC 4.2.1.3
   D-threo-Isocitric acid ⇌ H2O + cis-Aconitate  (cytosol)
   Genes: AP027764_1_2567 or AP027764_1_3480 or AP027764_1_3704

12. isocitrate hydro-lyase (cis-aconitate-forming) (rxn15281_c0), EC 4.2.1.3
   D-erythro-Isocitric acid ⇌ H2O + cis-Aconitate  (cytosol)
   Genes: AP027764_1_2567 or AP027764_1_3480 or AP027764_1_3704

13. citrate hydroxymutase (rxn15171_c0), EC 4.2.1.3
   Citrate ⇌ D-threo-Isocitric acid  (cytosol)
   Genes: AP027764_1_2567 or AP027764_1_3480 or AP027764_1_3704

14. Isocitrate:NADP+ oxidoreductase (decarboxylating) (rxn15022_c0), EC 1.1.1.42
   NADP + D-threo-Isocitric acid → CO2 + NADPH + 2-Oxoglutarate  (cytosol)
   Genes: AP027764_1_2693

15. citrate hydroxymutase (rxn15172_c0), EC 4.2.1.3
   Citrate ⇌ D-erythro-Isocitric acid  (cytosol)
   Genes: AP027764_1_2567 or AP027764_1_3480 or AP027764_1_3704

16. Isocitrate:NADP+ oxidoreductase (decarboxylating) (rxn15023_c0), EC 1.1.1.42
   NADP + D-erythro-Isocitric acid → CO2 + NADPH + 2-Oxoglutarate  (cytosol)
   Genes: AP027764_1_2693

17. (S)-Malate:oxygen oxidoreductase (rxn00264_c0), EC 1.1.5.4
   O2 + L-Malate → H2O2 + Oxaloacetate  (cytosol)
   Genes: AP027764_1_1581
   KEGG R00360; MetaNetX MNXR101715

18. (S)-malate hydro-lyase (fumarate-forming) (rxn00799_c0), EC 4.2.1.2
   L-Malate ⇌ H2O + Fumarate  (cytosol)
   Genes: AP027764_1_2263 or AP027764_1_2264 or AP027764_1_3104 or AP027764_1_4128 or AP027764_1_4145 or AP027764_1_838
   KEGG R01082; MetaNetX MNXR99705

19. fumarate reductase (rxn08527_c0), EC 1.3.5.1
   Fumarate + Menaquinol 8 → Succinate + Menaquinone 8  (cytosol)
   Genes: (AP027764_1_1236 or AP027764_1_3113 or AP027764_1_4112 or AP027764_1_4113) and AP027764_1_4114 and AP027764_1_4115

20. fumarate reductase complex (i.e. FRD, involved in anaerobic respiration, repressed in aerobic respiration) (rxn09272_c0), EC 1.3.5.1
   Succinate + Ubiquinone-8 → Fumarate + Ubiquinol-8  (cytosol)
   Genes: (AP027764_1_1236 or AP027764_1_3113 or AP027764_1_4112 or AP027764_1_4113) and AP027764_1_4114 and AP027764_1_4115

21. fumarate reductase (rxn08528_c0), EC 1.3.5.1
   Fumarate + 2-Demethylmenaquinol 8 → Succinate + 2-Demethylmenaquinone 8  (cytosol)
   Genes: (AP027764_1_1236 or AP027764_1_3113 or AP027764_1_4112 or AP027764_1_4113) and AP027764_1_4114 and AP027764_1_4115

22. Succinic dehydrogenase (rxn09417_c0), EC 1.3.5.1
   Succinate + Ubiquinone-6 → Fumarate + Ubiquinol-6  (cytosol)
   Genes: (AP027764_1_1236 or AP027764_1_3113 or AP027764_1_4112 or AP027764_1_4113) and AP027764_1_4114 and AP027764_1_4115

23. fumarate reductase (rxn10619_c0), EC 1.3.5.1
   Fumarate + Menaquinol6 → Succinate + Menaquinone6  (cytosol)
   Genes: (AP027764_1_1236 or AP027764_1_3113 or AP027764_1_4112 or AP027764_1_4113) and AP027764_1_4114 and AP027764_1_4115

24. succinate dehydrogenase (menaquinol 7:0 proton) (rxn13706_c0), EC 1.3.5.1
   Fumarate [cytosol] + mql7 [extracellular space] ⇌ Succinate [cytosol] + Menaquinone 7 [extracellular space]
   Genes: (AP027764_1_1236 or AP027764_1_3113 or AP027764_1_4112 or AP027764_1_4113) and AP027764_1_4114 and AP027764_1_4115

25. MDH4 (rxn10985_c0), EC 1.1.5.4
   L-Malate + Menaquinone6 → Oxaloacetate + Menaquinol6  (cytosol)
   Genes: AP027764_1_1581

26. succinate dehydrogenase (methylmenaquinol 7: 0proton) (rxn13707_c0), EC 1.3.5.1
   Fumarate [cytosol] + methymenaquinol 7 [extracellular space] → Succinate [cytosol] + methylmenaquinone 7 [extracellular space]
   Genes: (AP027764_1_1236 or AP027764_1_3113 or AP027764_1_4112 or AP027764_1_4113) and AP027764_1_4114 and AP027764_1_4115

27. Malate dehydrogenase (menaquinone 8 as acceptor) (rxn08901_c0), EC 1.1.5.4
   L-Malate + Menaquinone 8 → Oxaloacetate + Menaquinol 8  (cytosol)
   Genes: AP027764_1_1581

28. FAD-dependent malate dehydrogenase (rxn08900_c0), EC 1.1.5.4
   L-Malate + Ubiquinone-8 → Oxaloacetate + Ubiquinol-8  (cytosol)
   Genes: AP027764_1_1581